# Fatty acid metabolism - Wolbachia endosymbiont of Drosophila mauritiana
KEGG pathway wdm01212
Organism: Wolbachia endosymbiont of Drosophila mauritiana (Prokaryotes > Bacteria > Alphaproteobacteria > Wolbachia)
The steps and any description are KEGG's general ones. This genome's genes are matched to them by orthology.
Class: Pathway map

## Fatty acid biosynthesis, elongation (module M00083, complete in this genome)
1) Acetyl-[acyl-carrier protein] + Malonyl-[acyl-carrier protein] => Acetoacetyl-[acp]. Acetyl-[acyl-carrier protein] + Malonyl-[acyl-carrier protein] <=> Acetoacetyl-[acp] + CO2 + Acyl-carrier protein (R04355, EC 2.3.1.179). Catalysed by 3-oxoacyl-[acyl-carrier-protein] synthase II: fabF (EJB00_00485).
2) Acetoacetyl-[acp] => (3R)-3-Hydroxybutanoyl-[acyl-carrier protein]. (3R)-3-Hydroxybutanoyl-[acyl-carrier protein] + NADP+ <=> Acetoacetyl-[acp] + NADPH + H+ (R04533, EC 1.1.1.100). Catalysed by 3-oxoacyl-[acyl-carrier protein] reductase: fabG (EJB00_01720).
3) (3R)-3-Hydroxybutanoyl-[acyl-carrier protein] => But-2-enoyl-[acyl-carrier protein]. (3R)-3-Hydroxybutanoyl-[acyl-carrier protein] <=> But-2-enoyl-[acyl-carrier protein] + H2O (R04428, EC 4.2.1.59). Catalysed by 3-hydroxyacyl-[acyl-carrier-protein] dehydratase: fabZ (EJB00_00855).
4) But-2-enoyl-[acyl-carrier protein] => Butyryl-[acp]. Butyryl-[acp] + NAD+ <=> But-2-enoyl-[acyl-carrier protein] + NADH + H+ (R04429, EC 1.3.1.9). Catalysed by enoyl-[acyl-carrier protein] reductase I: EJB00_03555; enoyl-[acyl-carrier protein] reductase II: EJB00_05280. Alternatively: Butyryl-[acp] + NADP+ <=> But-2-enoyl-[acyl-carrier protein] + NADPH + H+ (R04430, EC 1.3.1.10). Catalysed by enoyl-[acyl-carrier protein] reductase I: EJB00_03555.
5) Butyryl-[acp] + Malonyl-[acyl-carrier protein] => 3-Oxohexanoyl-[acp]. Butyryl-[acp] + Malonyl-[acyl-carrier protein] <=> 3-Oxohexanoyl-[acp] + CO2 + Acyl-carrier protein (R04952, EC 2.3.1.179). Catalysed by 3-oxoacyl-[acyl-carrier-protein] synthase II: fabF.
6) 3-Oxohexanoyl-[acp] => (3R)-3-Hydroxyhexanoyl-[acyl-carrier protein]. (3R)-3-Hydroxyhexanoyl-[acyl-carrier protein] + NADP+ <=> 3-Oxohexanoyl-[acp] + NADPH + H+ (R04953, EC 1.1.1.100). Catalysed by 3-oxoacyl-[acyl-carrier protein] reductase: fabG.
7) (3R)-3-Hydroxyhexanoyl-[acyl-carrier protein] => trans-Hex-2-enoyl-[acp]. (3R)-3-Hydroxyhexanoyl-[acyl-carrier protein] <=> trans-Hex-2-enoyl-[acp] + H2O (R04954, EC 4.2.1.59). Catalysed by 3-hydroxyacyl-[acyl-carrier-protein] dehydratase: fabZ.
8) trans-Hex-2-enoyl-[acp] => Hexanoyl-[acp]. Hexanoyl-[acp] + NAD+ <=> trans-Hex-2-enoyl-[acp] + NADH + H+ (R04955, EC 1.3.1.9). Catalysed by enoyl-[acyl-carrier protein] reductase I: EJB00_03555; enoyl-[acyl-carrier protein] reductase II: EJB00_05280. Alternatively: Hexanoyl-[acp] + NADP+ <=> trans-Hex-2-enoyl-[acp] + NADPH + H+ (R04956, EC 1.3.1.10). Catalysed by enoyl-[acyl-carrier protein] reductase I: EJB00_03555.
9) Hexanoyl-[acp] + Malonyl-[acyl-carrier protein] => 3-Oxooctanoyl-[acp]. Hexanoyl-[acp] + Malonyl-[acyl-carrier protein] <=> 3-Oxooctanoyl-[acp] + CO2 + Acyl-carrier protein (R04957, EC 2.3.1.179). Catalysed by 3-oxoacyl-[acyl-carrier-protein] synthase II: fabF.
10) 3-Oxooctanoyl-[acp] => (3R)-3-Hydroxyoctanoyl-[acyl-carrier protein]. (3R)-3-Hydroxyoctanoyl-[acyl-carrier protein] + NADP+ <=> 3-Oxooctanoyl-[acp] + NADPH + H+ (R04536, EC 1.1.1.100). Catalysed by 3-oxoacyl-[acyl-carrier protein] reductase: fabG.
11) (3R)-3-Hydroxyoctanoyl-[acyl-carrier protein] => trans-Oct-2-enoyl-[acp]. (3R)-3-Hydroxyoctanoyl-[acyl-carrier protein] <=> trans-Oct-2-enoyl-[acp] + H2O (R04537, EC 4.2.1.59). Catalysed by 3-hydroxyacyl-[acyl-carrier-protein] dehydratase: fabZ.
12) trans-Oct-2-enoyl-[acp] => Octanoyl-[acp]. Octanoyl-[acp] + NAD+ <=> trans-Oct-2-enoyl-[acp] + NADH + H+ (R04958, EC 1.3.1.9). Catalysed by enoyl-[acyl-carrier protein] reductase I: EJB00_03555; enoyl-[acyl-carrier protein] reductase II: EJB00_05280. Alternatively: Octanoyl-[acp] + NADP+ <=> trans-Oct-2-enoyl-[acp] + NADPH + H+ (R04959, EC 1.3.1.10). Catalysed by enoyl-[acyl-carrier protein] reductase I: EJB00_03555.
13) Octanoyl-[acp] + Malonyl-[acyl-carrier protein] => 3-Oxodecanoyl-[acp]. Octanoyl-[acp] + Malonyl-[acyl-carrier protein] <=> 3-Oxodecanoyl-[acp] + CO2 + Acyl-carrier protein (R04960, EC 2.3.1.179). Catalysed by 3-oxoacyl-[acyl-carrier-protein] synthase II: fabF.
14) 3-Oxodecanoyl-[acp] => (3R)-3-Hydroxydecanoyl-[acyl-carrier protein]. (3R)-3-Hydroxydecanoyl-[acyl-carrier protein] + NADP+ <=> 3-Oxodecanoyl-[acp] + NADPH (R04534, EC 1.1.1.100). Catalysed by 3-oxoacyl-[acyl-carrier protein] reductase: fabG.
15) (3R)-3-Hydroxydecanoyl-[acyl-carrier protein] => trans-Dec-2-enoyl-[acp]. (3R)-3-Hydroxydecanoyl-[acyl-carrier protein] <=> trans-Dec-2-enoyl-[acp] + H2O (R04535, EC 4.2.1.59). Catalysed by 3-hydroxyacyl-[acyl-carrier-protein] dehydratase: fabZ.
16) trans-Dec-2-enoyl-[acp] => Decanoyl-[acp]. Decanoyl-[acp] + NAD+ <=> trans-Dec-2-enoyl-[acp] + NADH + H+ (R04961, EC 1.3.1.9). Catalysed by enoyl-[acyl-carrier protein] reductase I: EJB00_03555; enoyl-[acyl-carrier protein] reductase II: EJB00_05280. Alternatively: Decanoyl-[acp] + NADP+ <=> trans-Dec-2-enoyl-[acp] + NADPH + H+ (R04962, EC 1.3.1.10). Catalysed by enoyl-[acyl-carrier protein] reductase I: EJB00_03555.
17) Decanoyl-[acp] + Malonyl-[acyl-carrier protein] => 3-Oxododecanoyl-[acp]. Decanoyl-[acp] + Malonyl-[acyl-carrier protein] <=> 3-Oxododecanoyl-[acp] + CO2 + Acyl-carrier protein (R04963, EC 2.3.1.179). Catalysed by 3-oxoacyl-[acyl-carrier-protein] synthase II: fabF.
18) 3-Oxododecanoyl-[acp] => (3R)-3-Hydroxydodecanoyl-[acyl-carrier protein]. (3R)-3-Hydroxydodecanoyl-[acyl-carrier protein] + NADP+ <=> 3-Oxododecanoyl-[acp] + NADPH + H+ (R04964, EC 1.1.1.100). Catalysed by 3-oxoacyl-[acyl-carrier protein] reductase: fabG.
19) (3R)-3-Hydroxydodecanoyl-[acyl-carrier protein] => trans-Dodec-2-enoyl-[acp]. (3R)-3-Hydroxydodecanoyl-[acyl-carrier protein] <=> trans-Dodec-2-enoyl-[acp] + H2O (R04965, EC 4.2.1.59). Catalysed by 3-hydroxyacyl-[acyl-carrier-protein] dehydratase: fabZ.
20) trans-Dodec-2-enoyl-[acp] => Dodecanoyl-[acyl-carrier protein]. Dodecanoyl-[acyl-carrier protein] + NAD+ <=> trans-Dodec-2-enoyl-[acp] + NADH + H+ (R04724, EC 1.3.1.9). Catalysed by enoyl-[acyl-carrier protein] reductase I: EJB00_03555; enoyl-[acyl-carrier protein] reductase II: EJB00_05280. Alternatively: Dodecanoyl-[acyl-carrier protein] + NADP+ <=> trans-Dodec-2-enoyl-[acp] + NADPH + H+ (R04725, EC 1.3.1.10). Catalysed by enoyl-[acyl-carrier protein] reductase I: EJB00_03555.
21) Dodecanoyl-[acyl-carrier protein] + Malonyl-[acyl-carrier protein] => 3-Oxotetradecanoyl-[acp]. Dodecanoyl-[acyl-carrier protein] + Malonyl-[acyl-carrier protein] <=> 3-Oxotetradecanoyl-[acp] + CO2 + Acyl-carrier protein (R04726, EC 2.3.1.179). Catalysed by 3-oxoacyl-[acyl-carrier-protein] synthase II: fabF.
22) 3-Oxotetradecanoyl-[acp] => (3R)-3-Hydroxytetradecanoyl-[acyl-carrier protein]. (3R)-3-Hydroxytetradecanoyl-[acyl-carrier protein] + NADP+ <=> 3-Oxotetradecanoyl-[acp] + NADPH + H+ (R04566, EC 1.1.1.100). Catalysed by 3-oxoacyl-[acyl-carrier protein] reductase: fabG.
23) (3R)-3-Hydroxytetradecanoyl-[acyl-carrier protein] => trans-Tetradec-2-enoyl-[acp]. (3R)-3-Hydroxytetradecanoyl-[acyl-carrier protein] <=> trans-Tetradec-2-enoyl-[acp] + H2O (R04568, EC 4.2.1.59). Catalysed by 3-hydroxyacyl-[acyl-carrier-protein] dehydratase: fabZ.
24) trans-Tetradec-2-enoyl-[acp] => Tetradecanoyl-[acp]. Tetradecanoyl-[acp] + NAD+ <=> trans-Tetradec-2-enoyl-[acp] + NADH + H+ (R04966, EC 1.3.1.9). Catalysed by enoyl-[acyl-carrier protein] reductase I: EJB00_03555; enoyl-[acyl-carrier protein] reductase II: EJB00_05280. Alternatively: Tetradecanoyl-[acp] + NADP+ <=> trans-Tetradec-2-enoyl-[acp] + NADPH + H+ (R04967, EC 1.3.1.10). Catalysed by enoyl-[acyl-carrier protein] reductase I: EJB00_03555.
25) Tetradecanoyl-[acp] + Malonyl-[acyl-carrier protein] => 3-Oxohexadecanoyl-[acp]. Tetradecanoyl-[acp] + Malonyl-[acyl-carrier protein] <=> 3-Oxohexadecanoyl-[acp] + CO2 + Acyl-carrier protein (R04968, EC 2.3.1.179). Catalysed by 3-oxoacyl-[acyl-carrier-protein] synthase II: fabF.
26) 3-Oxohexadecanoyl-[acp] => (3R)-3-Hydroxypalmitoyl-[acyl-carrier protein]. (3R)-3-Hydroxypalmitoyl-[acyl-carrier protein] + NADP+ <=> 3-Oxohexadecanoyl-[acp] + NADPH + H+ (R04543, EC 1.1.1.100). Catalysed by 3-oxoacyl-[acyl-carrier protein] reductase: fabG.
27) (3R)-3-Hydroxypalmitoyl-[acyl-carrier protein] => trans-Hexadec-2-enoyl-[acp]. (3R)-3-Hydroxypalmitoyl-[acyl-carrier protein] <=> trans-Hexadec-2-enoyl-[acp] + H2O (R04544, EC 4.2.1.59). Catalysed by 3-hydroxyacyl-[acyl-carrier-protein] dehydratase: fabZ.
28) trans-Hexadec-2-enoyl-[acp] => Hexadecanoyl-[acp]. Hexadecanoyl-[acp] + NAD+ <=> trans-Hexadec-2-enoyl-[acp] + NADH + H+ (R04969, EC 1.3.1.9). Catalysed by enoyl-[acyl-carrier protein] reductase I: EJB00_03555; enoyl-[acyl-carrier protein] reductase II: EJB00_05280. Alternatively: Hexadecanoyl-[acp] + NADP+ <=> trans-Hexadec-2-enoyl-[acp] + NADPH + H+ (R04970, EC 1.3.1.10). Catalysed by enoyl-[acyl-carrier protein] reductase I: EJB00_03555.

## Fatty acid biosynthesis, initiation (module M00082, partly present)
1) Acetyl-CoA => Malonyl-CoA. Reaction R00742. No gene is listed for this step.
2) Malonyl-CoA => Malonyl-[acyl-carrier protein]. Malonyl-CoA + Acyl-carrier protein <=> CoA + Malonyl-[acyl-carrier protein] (R01626, EC 2.3.1.39). Catalysed by [acyl-carrier-protein] S-malonyltransferase: fabD (EJB00_04785).
3) From the substrate of step 1: Acetyl-CoA => Acetyl-[acyl-carrier protein]. Reaction R01624. No gene is listed for this step.
4) Acetyl-[acyl-carrier protein] + Malonyl-[acyl-carrier protein] => Acetoacetyl-[acp]. Reaction R04355 (fabF), as in step 1 of module M00083.
- Alternative to steps 3-4: Acetyl-CoA + Malonyl-[acyl-carrier protein] => Acetoacetyl-[acp]. Acetyl-CoA + Malonyl-[acyl-carrier protein] <=> Acetoacetyl-[acp] + CoA + CO2 (R10707, EC 2.3.1.180). Catalysed by 3-oxoacyl-[acyl-carrier-protein] synthase III: EJB00_00895.

## Further reactions
- Hexadecanoyl-[acp] => 3-Oxostearoyl-[acp]. Hexadecanoyl-[acp] + Malonyl-[acyl-carrier protein] <=> 3-Oxostearoyl-[acp] + Acyl-carrier protein + CO2 (R07762, EC 2.3.1.179). Catalysed by 3-oxoacyl-[acyl-carrier-protein] synthase II: fabF.
- 3-Oxostearoyl-[acp] => (3R)-3-Hydroxyoctadecanoyl-[acyl-carrier protein]. 3-Oxostearoyl-[acp] + NADPH + H+ <=> (3R)-3-Hydroxyoctadecanoyl-[acyl-carrier protein] + NADP+ (R07763, EC 1.1.1.100). Catalysed by 3-oxoacyl-[acyl-carrier protein] reductase: fabG.
- (3R)-3-Hydroxyoctadecanoyl-[acyl-carrier protein] => (2E)-Octadecenoyl-[acp]. (3R)-3-Hydroxyoctadecanoyl-[acyl-carrier protein] <=> (2E)-Octadecenoyl-[acp] + H2O (R07764, EC 2.3.1.-, 4.2.1.-). Catalysed by 3-hydroxyacyl-[acyl-carrier-protein] dehydratase: fabZ.
- (2E)-Octadecenoyl-[acp] => Octadecanoyl-[acyl-carrier protein]. (2E)-Octadecenoyl-[acp] + NADH + H+ <=> Octadecanoyl-[acyl-carrier protein] + NAD+ (R07765, EC 1.3.1.9). Catalysed by enoyl-[acyl-carrier protein] reductase I: EJB00_03555; enoyl-[acyl-carrier protein] reductase II: EJB00_05280.

## Modules complete in this genome
- Fatty acid biosynthesis, elongation (M00083)
